Path2Models BMID000000140558: Tetracycline biosynthesis
Organism: Thermomicrobium roseum (strain ATCC 27502 / DSM 5159 / P-2)
1 reaction and 7 genes.
The model assigns no subsystems; reactions are grouped by the KEGG pathway of their KEGG reaction, so a group may be only a fragment of its pathway. Arrows are two-way because the pipeline did not curate directions.

reaction | equation | compartment | EC | gene rule | PMID
Acetyl-CoA:carbon-dioxide ligase (ADP-forming) | H(+) + malonyl-CoA(5-) + ADP + phosphate ⇌ acetyl-CoA(4-) + ATP + bicarbonate | intracellular | 6.4.1.2 | trd_0882 or trd_1260 or trd_1261 or trd_1620 or trd_1682 or trd_1699 or trd_A0778 | -